AGORA2 Bacteroides nov ERR1022361: CoA synthesis
Organism: Bacteroides nov ERR1022361
10 reactions and 9 genes.

reaction | equation | compartment | EC | gene rule | PMID
acyl-carrier protein synthase | apoprotein + CoA => acyl carrier protein + H+ + adenosine 3,5-bismonophosphate(4-) | cytosol | 2.7.8.7 | - | -
3-methyl-2-oxobutanoate hydroxymethyltransferase | 3-methyl-2-oxobutanoate + H2O + 5,10-Methylenetetrahydrofolate => 2-Dehydropantoate + 5,6,7,8-Tetrahydrofolate | cytosol | 2.1.2.11 | ERR1022361.contigs.RAST.CDS.1370 | -
2 dehydropantoate 2 reductase | 2-Dehydropantoate + H+ + NADPH <=> NADP+ + (R)-Pantoate | cytosol | 1.1.1.169 | ERR1022361.contigs.RAST.CDS.2272 or ERR1022361.contigs.RAST.CDS.3059 | -
pantothenate synthase | beta-alanine + ATP + (R)-Pantoate => AMP + H+ + (R)-Pantothenate + Diphosphate | cytosol | 6.3.2.1 | ERR1022361.contigs.RAST.CDS.1150 | -
Pantothenate Kinase | ATP + (R)-Pantothenate => D-4-Phosphopantothenate + ADP + H+ | cytosol | 2.7.1.33 | ERR1022361.contigs.RAST.CDS.1333 or ERR1022361.contigs.RAST.CDS.1891 | -
Phosphopantothenate-Cysteine Ligase | D-4-Phosphopantothenate + ATP + L-cysteine => N-((R)-4-Phosphopantothenoyl)-L-cysteine + AMP + H+ + Diphosphate | cytosol | 6.3.2.-, 6.3.2.5 | ERR1022361.contigs.RAST.CDS.2840 | -
Phosphopantothenoylcysteine Decarboxylase | N-((R)-4-Phosphopantothenoyl)-L-cysteine + H+ => CO2 + Pantetheine 4-phosphate | cytosol | 4.1.1.36 | ERR1022361.contigs.RAST.CDS.2840 and ERR1022361.contigs.RAST.CDS.2840 | -
Phosphopantetheine Adenylyltransferase (Ec 2.7.7.3) | ATP + H+ + Pantetheine 4-phosphate => Dephospho-CoA + Diphosphate | cytosol | - | ERR1022361.contigs.RAST.CDS.3075 | -
Dephospho Coenzyme A Kinase | ATP + Dephospho-CoA => ADP + CoA + H+ | cytosol | 2.7.1.24 | ERR1022361.contigs.RAST.CDS.1538 | -
(R)-4-Phosphopantothenate:L-Cysteine Ligase Ec:6.3.2.5 | D-4-Phosphopantothenate + CTP + L-cysteine => N-((R)-4-Phosphopantothenoyl)-L-cysteine + CMP + H+ + Diphosphate | cytosol | 6.3.2.5 | ERR1022361.contigs.RAST.CDS.2840 | -